# Cardiolipin Biosynthesis CL(a-13:0/15:0/i-15:0/23:0) (SMP0232185)

Organism: Homo sapiens
Category: Metabolite Pathway / Metabolic

## Reactions among these elements
1. Dihydroxyacetone phosphate + NADH => Glycerol 3-phosphate + NAD; enzyme: Glycerol-3-phosphate dehydrogenase [NAD(+)], cytoplasmic (GPD1)
2. Anteisotridecanoyl-CoA + Glycerol 3-phosphate => Coenzyme A + LysoPA(a-13:0/0:0); enzyme: Glycerol-3-phosphate acyltransferase (GPAM)

## Proteins
Glycerol-3-phosphate dehydrogenase [NAD(+)], cytoplasmic (GPD1, P21695); 1-Acyl-sn-glycerol-3-phosphate acyltransferase epsilon (AGPAT5, Q9NUQ2); Phosphatidate cytidylyltransferase 2 (CDS2, O95674); CDP-diacylglycerol--glycerol-3-phosphate 3-phosphatidyltransferase, mitochondrial (PGS1, Q32NB8); Phosphatidylglycerophosphatase and protein-tyrosine phosphatase 1 (PTPMT1, Q8WUK0); Cardiolipin synthase (CRLS1, Q9UJA2); Glycerol-3-phosphate acyltransferase

## Genes in the diagram
GPAM

## Metabolites
Anteisotridecanoyl-CoA; Coenzyme A; Cytidine monophosphate; Cytidine triphosphate; Dihydroxyacetone phosphate; Glycerol 3-phosphate; Hydrogen Ion; LysoPA(a-13:0/0:0); NAD; NADH; Pentadecanoyl-CoA; PG(16:0/16:0); Phosphate; Pyrophosphate; Water

## Summary
Cardiolipin (CL) is an important component of the inner mitochondrial membrane where it constitutes about 20% of the total lipid composition. It is essential for the optimal function of numerous enzymes that are involved in mitochondrial energy metabolism (Wikipedia). Cardiolipin biosynthesis occurs mainly in the mitochondria, but there also exists an alternative synthesis route for CDP-diacylglycerol that takes place in the endoplasmic reticulum. This second route may supplement this pathway. All membrane-localized enzymes are coloured dark green in the image. First, dihydroxyacetone phosphate (or glycerone phosphate) from glycolysis is used by the cytosolic enzyme glycerol-3-phosphate dehydrogenase [NAD(+)] to synthesize sn-glycerol 3-phosphate. Second, the mitochondrial outer membrane enzyme glycerol-3-phosphate acyltransferase esterifies an acyl-group to the sn-1 position of sn-glycerol 3-phosphate to form 1-acyl-sn-glycerol 3-phosphate (lysophosphatidic acid or LPA). Third, the enzyme 1-acyl-sn-glycerol-3-phosphate acyltransferase converts LPA into phosphatidic acid (PA or 1,2-diacyl-sn-glycerol 3-phosphate) by esterifying an acyl-group to the sn-2 position of the glycerol backbone. PA is then transferred to the inner mitochondrial membrane to continue cardiolipin synthesis. Fourth, magnesium-dependent phosphatidate cytidylyltransferase catalyzes the conversion of PA into CDP-diacylglycerol. Fifth, CDP-diacylglycerol--glycerol-3-phosphate 3-phosphatidyltransferase synthesizes phosphatidylglycerophosphate (PGP). Sixth, phosphatidylglycerophosphatase and protein-tyrosine phosphatase dephosphorylates PGP to form phosphatidylglycerol (PG). Last, cardiolipin synthase catalyzes the synthesis of cardiolipin by transferring a phosphatidyl group from a second CDP-diacylglycerol to PG. It requires a divalent metal cation cofactor.

## References
PMID 16678169, PMID 21173190, PMID 22409430, PMID 18238778, PMID 24549054, PMID 7772607, PMID 14702039, PMID 17974005